# D-Amino acid metabolism - Candidatus Palibaumannia cicadellinicola BGSS
KEGG pathway bcib00470
Organism: Candidatus Palibaumannia cicadellinicola BGSS (Prokaryotes > Bacteria > other Gammaproteobacteria > Palibaumannia)
Projected from a reference pathway through KEGG orthologs, so not all of it need apply to this organism.
Only part of this genome's gene assignments is listed here.
Class: Metabolism > Metabolism of other amino acids

## Reactions
- D-Alanine => D-Alanyl-D-alanine. ATP + 2 D-Alanine <=> ADP + Orthophosphate + D-Alanyl-D-alanine (R01150, EC 6.3.2.4). Catalysed by D-alanine-D-alanine ligase: IM45_873.
- D-Glutamate => UDP-N-acetylmuramoyl-L-alanyl-D-glutamate. ATP + UDP-N-acetylmuramoyl-L-alanine + D-Glutamate <=> ADP + Orthophosphate + UDP-N-acetylmuramoyl-L-alanyl-D-glutamate (R02783, EC 6.3.2.9). Catalysed by UDP-N-acetylmuramoylalanine--D-glutamate ligase: IM45_1143.
- L-Glutamate <=> D-Glutamate (R00260, EC 5.1.1.3). Catalysed by glutamate racemase: IM45_353.
- LL-2,6-Diaminoheptanedioate <=> meso-2,6-Diaminoheptanedioate (R02735, EC 5.1.1.7). Catalysed by diaminopimelate epimerase: IM45_295.
